Vitamin B2 metabolism in Lactobacillus acidophilus NCFM
Subsystem of AGORA 1.03 Lactobacillus acidophilus NCFM, a genome-scale metabolic model of Lactobacillus acidophilus NCFM. It holds 5 reactions and 6 genes.

1. Ferroxidase, EC 1.16.3.1
   4 Fe2+ + 4 H+ + O2 => 4 Fe3+ + 2 H2O  (cytosol)
   Genes: 272621.20.peg.529

2. GTP diphosphokinase, EC 2.7.6.5
   ATP + GTP => AMP + Guanosine 3-diphosphate 5-triphosphate + H+  (cytosol)
   Genes: 272621.20.peg.900 or (272621.20.peg.629 or 272621.20.peg.1378)

3. Riboflavin Kinase, EC 2.7.1.26
   ATP + Riboflavin => ADP + FMN + H+  (cytosol)
   Genes: 272621.20.peg.1207 and 272621.20.peg.1207

4. FMN Adenylyltransferase, EC 2.7.7.2
   ATP + FMN + H+ => FAD + Diphosphate  (cytosol)
   Genes: 272621.20.peg.1207 and 272621.20.peg.1207

5. FMN reductase, EC 1.5.1.-, 1.5.1.38, 1.5.1.39
   FMN + H+ + NADPH => Reduced FMN + NADP+  (cytosol)
   Genes: 272621.20.peg.461